Purine metabolism - Wolbachia endosymbiont of Drosophila yakuba
KEGG pathway wey00230
Organism: Wolbachia endosymbiont of Drosophila yakuba (Prokaryotes > Bacteria > Alphaproteobacteria > Wolbachia)
Genes are placed on KEGG's reference pathway by orthology. The organism may not use every step.
Class: Metabolism > Nucleotide metabolism

## De novo purine biosynthesis, PRPP + glutamine => IMP (module M00048, complete in this genome)
1) 5-Phospho-alpha-D-ribose 1-diphosphate + L-Glutamine => 5-Phosphoribosylamine. 5-Phosphoribosylamine + Diphosphate + L-Glutamate <=> L-Glutamine + 5-Phospho-alpha-D-ribose 1-diphosphate + H2O (R01072, EC 2.4.2.14). Catalysed by amidophosphoribosyltransferase: purF (wYak_07970).
2) 5-Phosphoribosylamine => 5'-Phosphoribosylglycinamide. ATP + 5-Phosphoribosylamine + Glycine <=> ADP + Orthophosphate + 5'-Phosphoribosylglycinamide (R04144, EC 6.3.4.13). Catalysed by phosphoribosylamine---glycine ligase: purD (wYak_00250).
3) 5'-Phosphoribosylglycinamide => 5'-Phosphoribosyl-N-formylglycinamide. 10-Formyltetrahydrofolate + 5'-Phosphoribosylglycinamide <=> Tetrahydrofolate + 5'-Phosphoribosyl-N-formylglycinamide (R04325, EC 2.1.2.2). Catalysed by phosphoribosylglycinamide formyltransferase 1: wYak_05030.
4) 5'-Phosphoribosyl-N-formylglycinamide => 2-(Formamido)-N1-(5'-phosphoribosyl)acetamidine. ATP + 5'-Phosphoribosyl-N-formylglycinamide + L-Glutamine + H2O <=> ADP + Orthophosphate + 2-(Formamido)-N1-(5'-phosphoribosyl)acetamidine + L-Glutamate (R04463, EC 6.3.5.3). Catalysed by phosphoribosylformylglycinamidine synthase subunit PurQ / glutaminase: wYak_07190; phosphoribosylformylglycinamidine synthase subunit PurSL: purL (wYak_06280).
5) 2-(Formamido)-N1-(5'-phosphoribosyl)acetamidine => Aminoimidazole ribotide. ATP + 2-(Formamido)-N1-(5'-phosphoribosyl)acetamidine <=> ADP + Orthophosphate + Aminoimidazole ribotide (R04208, EC 6.3.3.1). Catalysed by phosphoribosylformylglycinamidine cyclo-ligase: purM (wYak_07240).
6) Aminoimidazole ribotide => 5-Carboxyamino-1-(5-phospho-D-ribosyl)imidazole. ATP + Aminoimidazole ribotide + HCO3- <=> ADP + Orthophosphate + 5-Carboxyamino-1-(5-phospho-D-ribosyl)imidazole (R07404, EC 6.3.4.18). Catalysed by 5-(carboxyamino)imidazole ribonucleotide synthase: purK (wYak_08240).
7) 5-Carboxyamino-1-(5-phospho-D-ribosyl)imidazole <=> 1-(5-Phospho-D-ribosyl)-5-amino-4-imidazolecarboxylate (R07405, EC 5.4.99.18). Catalysed by 5-(carboxyamino)imidazole ribonucleotide mutase: purE (wYak_12030).
8) 1-(5-Phospho-D-ribosyl)-5-amino-4-imidazolecarboxylate <=> 1-(5'-Phosphoribosyl)-5-amino-4-(N-succinocarboxamide)-imidazole. ATP + 1-(5-Phospho-D-ribosyl)-5-amino-4-imidazolecarboxylate + L-Aspartate <=> ADP + Orthophosphate + 1-(5'-Phosphoribosyl)-5-amino-4-(N-succinocarboxamide)-imidazole (R04591, EC 6.3.2.6). Catalysed by phosphoribosylaminoimidazole-succinocarboxamide synthase: purC (wYak_07230).
9) 1-(5'-Phosphoribosyl)-5-amino-4-(N-succinocarboxamide)-imidazole <=> 1-(5'-Phosphoribosyl)-5-amino-4-imidazolecarboxamide. 1-(5'-Phosphoribosyl)-5-amino-4-(N-succinocarboxamide)-imidazole <=> Fumarate + 1-(5'-Phosphoribosyl)-5-amino-4-imidazolecarboxamide (R04559, EC 4.3.2.2). Catalysed by adenylosuccinate lyase: purB (wYak_05230).
10) 1-(5'-Phosphoribosyl)-5-amino-4-imidazolecarboxamide => 1-(5'-Phosphoribosyl)-5-formamido-4-imidazolecarboxamide. 10-Formyltetrahydrofolate + 1-(5'-Phosphoribosyl)-5-amino-4-imidazolecarboxamide <=> Tetrahydrofolate + 1-(5'-Phosphoribosyl)-5-formamido-4-imidazolecarboxamide (R04560, EC 2.1.2.3). Catalysed by phosphoribosylaminoimidazolecarboxamide formyltransferase / IMP cyclohydrolase: purH (wYak_05910).
11) 1-(5'-Phosphoribosyl)-5-formamido-4-imidazolecarboxamide <=> IMP. IMP + H2O <=> 1-(5'-Phosphoribosyl)-5-formamido-4-imidazolecarboxamide (R01127, EC 3.5.4.10). Catalysed by phosphoribosylaminoimidazolecarboxamide formyltransferase / IMP cyclohydrolase: purH.

## Guanine ribonucleotide biosynthesis, IMP => GDP,GTP (module M00050, complete in this genome)
1) IMP => Xanthosine 5'-phosphate. IMP + NAD+ + H2O <=> Xanthosine 5'-phosphate + NADH + H+ (R01130, EC 1.1.1.205). Catalysed by IMP dehydrogenase: guaB (wYak_03760).
2) Xanthosine 5'-phosphate => GMP. ATP + Xanthosine 5'-phosphate + Ammonia <=> AMP + Diphosphate + GMP (R01230, EC 6.3.5.2). Catalysed by GMP synthase (glutamine-hydrolysing): guaA (wYak_02880). Alternatively: ATP + Xanthosine 5'-phosphate + L-Glutamine + H2O <=> AMP + Diphosphate + GMP + L-Glutamate (R01231, EC 6.3.5.2). Catalysed by GMP synthase (glutamine-hydrolysing): guaA.
3) GMP <=> GDP. ATP + GMP <=> ADP + GDP (R00332, EC 2.7.4.8). Catalysed by guanylate kinase: gmk (wYak_01130).
4) GDP <=> GTP. ATP + GDP <=> ADP + GTP (R00330, EC 2.7.4.6). Catalysed by nucleoside-diphosphate kinase: ndk (wYak_08690).

## Adenine ribonucleotide biosynthesis, IMP => ADP,ATP (module M00049, complete in this genome)
1) IMP => N6-(1,2-Dicarboxyethyl)-AMP. GTP + IMP + L-Aspartate <=> GDP + Orthophosphate + N6-(1,2-Dicarboxyethyl)-AMP (R01135, EC 6.3.4.4). Catalysed by adenylosuccinate synthase: purA (wYak_01930).
2) N6-(1,2-Dicarboxyethyl)-AMP => AMP. N6-(1,2-Dicarboxyethyl)-AMP <=> Fumarate + AMP (R01083, EC 4.3.2.2). Catalysed by adenylosuccinate lyase: purB.
3) AMP <=> ADP. ATP + AMP <=> 2 ADP (R00127, EC 2.7.4.3). Catalysed by adenylate kinase: adk (wYak_04090).
4) ADP <=> ATP. ATP + NDP <=> ADP + Nucleoside triphosphate (R00331, EC 2.7.4.6). Catalysed by nucleoside-diphosphate kinase: ndk.

## Deoxyribonucleotide biosynthesis, ADP/GDP/CDP/UDP => dATP/dGTP/dCTP/dUTP (module M00053, complete in this genome)
1) ADP => dADP. dADP + Thioredoxin disulfide + H2O <=> Thioredoxin + ADP (R02017, EC 1.17.4.1). Catalysed by ribonucleoside-diphosphate reductase alpha chain: nrdA (wYak_02870); ribonucleoside-diphosphate reductase beta chain: nrdB (wYak_02460).
2) dADP <=> dATP. ATP + dADP <=> ADP + dATP (R01137, EC 2.7.4.6). Catalysed by nucleoside-diphosphate kinase: ndk.
3) New starting compound: GDP => dGDP. dGDP + Thioredoxin disulfide + H2O <=> GDP + Thioredoxin (R02019, EC 1.17.4.1). Catalysed by ribonucleoside-diphosphate reductase alpha chain: nrdA; ribonucleoside-diphosphate reductase beta chain: nrdB.
4) dGDP <=> dGTP. ATP + dGDP <=> ADP + dGTP (R01857, EC 2.7.4.6). Catalysed by nucleoside-diphosphate kinase: ndk.
5) New starting compound: CDP => dCDP. dCDP + Thioredoxin disulfide + H2O <=> Thioredoxin + CDP (R02024, EC 1.17.4.1). Catalysed by ribonucleoside-diphosphate reductase alpha chain: nrdA; ribonucleoside-diphosphate reductase beta chain: nrdB.
6) dCDP => dCTP. ATP + dCDP <=> ADP + dCTP (R02326, EC 2.7.4.6). Catalysed by nucleoside-diphosphate kinase: ndk.
7) New starting compound: UDP => dUDP. dUDP + Thioredoxin disulfide + H2O <=> Thioredoxin + UDP (R02018, EC 1.17.4.1). Catalysed by ribonucleoside-diphosphate reductase alpha chain: nrdA; ribonucleoside-diphosphate reductase beta chain: nrdB.
8) dUDP => dUTP. ATP + dUDP <=> ADP + dUTP (R02331, EC 2.7.4.6). Catalysed by nucleoside-diphosphate kinase: ndk.

## Further reactions
* IMP => Inosine. IMP + H2O <=> Inosine + Orthophosphate (R01126, EC 3.1.3.5). Catalysed by 5'/3'-nucleotidase: surE (wYak_07700).
* AMP => Adenosine. AMP + H2O <=> Adenosine + Orthophosphate (R00183, EC 3.1.3.5). Catalysed by 5'/3'-nucleotidase: surE.
* GMP => Guanosine. GMP + H2O <=> Guanosine + Orthophosphate (R01227, EC 3.1.3.5). Catalysed by 5'/3'-nucleotidase: surE.
* D-Ribose 5-phosphate => 5-Phospho-alpha-D-ribose 1-diphosphate. ATP + D-Ribose 5-phosphate <=> AMP + 5-Phospho-alpha-D-ribose 1-diphosphate (R01049, EC 2.7.6.1). Catalysed by ribose-phosphate pyrophosphokinase: prsA (wYak_00550).
* dAMP <=> dADP. ATP + dAMP <=> ADP + dADP (R01547, EC 2.7.4.3). Catalysed by adenylate kinase: adk.
* dAMP <=> Deoxyadenosine. dAMP + H2O <=> Deoxyadenosine + Orthophosphate (R02088, EC 3.1.3.5). Catalysed by 5'/3'-nucleotidase: surE.
* Xanthosine 5'-phosphate => Xanthosine. Xanthosine 5'-phosphate + H2O <=> Xanthosine + Orthophosphate (R02719, EC 3.1.3.5). Catalysed by 5'/3'-nucleotidase: surE.
* dGMP <=> Deoxyguanosine. dGMP + H2O <=> Deoxyguanosine + Orthophosphate (R01968, EC 3.1.3.5). Catalysed by 5'/3'-nucleotidase: surE.
* dGMP <=> dGDP. ATP + dGMP <=> ADP + dGDP (R02090, EC 2.7.4.8). Catalysed by guanylate kinase: gmk.
* N6-Succino-2-amino-2'-deoxyadenylate => dZMP. N6-Succino-2-amino-2'-deoxyadenylate <=> dZMP + Fumarate (R12851, EC 4.3.2.2). Catalysed by adenylosuccinate lyase: purB.
* dZMP => dZDP. dZMP + ATP <=> dZDP + ADP (R12852, EC 2.7.4.8). Catalysed by guanylate kinase: gmk.
* dZDP => dZTP. dZDP + ATP <=> dZTP + ADP (R12853, EC 2.7.4.6). Catalysed by nucleoside-diphosphate kinase: ndk.
* dGTP => Deoxyguanosine. dGTP + H2O <=> Deoxyguanosine + Triphosphate (R01856, EC 3.1.5.1). Catalysed by dGTPase: wYak_04530.
* IDP <=> ITP. ATP + IDP <=> ADP + ITP (R00722, EC 2.7.4.6). Catalysed by nucleoside-diphosphate kinase: ndk.
* dIDP <=> dITP. ATP + dIDP <=> ADP + dITP (R03530, EC 2.7.4.6). Catalysed by nucleoside-diphosphate kinase: ndk.
* 3'-AMP => Adenosine. 3'-AMP + H2O <=> Adenosine + Orthophosphate (R01562, EC 3.1.3.6). Catalysed by 5'/3'-nucleotidase: surE.
* Guanosine 3'-phosphate => Guanosine. Guanosine 3'-phosphate + H2O <=> Guanosine + Orthophosphate (R02148, EC 3.1.3.6). Catalysed by 5'/3'-nucleotidase: surE.

## Modules complete in this genome
* De novo purine biosynthesis, PRPP + glutamine => IMP (M00048)
* Adenine ribonucleotide biosynthesis, IMP => ADP,ATP (M00049)
* Guanine ribonucleotide biosynthesis, IMP => GDP,GTP (M00050)
* Deoxyribonucleotide biosynthesis, ADP/GDP/CDP/UDP => dATP/dGTP/dCTP/dUTP (M00053)
* PRPP biosynthesis, ribose-5P => PRPP (M00005)
